One subsystem of AGORA2 Klebsiella pneumoniae subsp pneumoniae WGLW1, a genome-scale metabolic model of Klebsiella pneumoniae subsp pneumoniae WGLW1, version 2.01: 35 reactions and 27 genes.
Reactions are grouped by the subsystem they have in other AGORA2 strains.

1. Cobinamide adenyltransferase, EC 2.5.1.17
   ATP + Cobinamide + H+ <-> Adenosyl cobinamide + triphosphate(5-)  (cytoplasm)
   Genes: HMPREF1305_RS10895
   MetaNetX MNXR81868

2. adenosylcobinamide amidohydrolase, EC 3.5.1.90
   adenosyl-cobyric acid + 1-Aminopropan-2-ol <-> Adenosyl cobinamide + H2O  (cytoplasm)
   Genes: WP_004176617.1
   MetaNetX MNXR81558

3. Adenosyl cobinamide kinase, EC 2.7.1.156
   Adenosyl cobinamide + ATP -> Adenosyl cobinamide phosphate + ADP + H+  (cytoplasm)
   Genes: HMPREF1305_RS20490 or WP_004177423.1 or WP_004175118.1 or HMPREF1305_RS04365
   MetaNetX MNXR81559

4. Adenosyl cobinamide phosphate guanyltransferase, EC 2.7.1.156
   Adenosyl cobinamide phosphate + GTP + H+ -> Adenosine-GDP-cobinamide + Diphosphate  (cytoplasm)
   Genes: HMPREF1305_RS20490
   MetaNetX MNXR356

5. Adenosylcobalamin 5-phosphate synthase, EC 3.1.3.73
   Adenosine-GDP-cobinamide + N1-(alpha-D-ribosyl)-5,6-dimethylbenzimidazole -> Adenosylcobalamin + GMP + H+  (cytoplasm)
   Genes: HMPREF1305_RS16835
   MetaNetX MNXR81563

6. cob(I)alamin adenosyltransferase, EC 2.5.1.17
   ATP + Cob(I)alamin + H+ <-> Adenosylcobalamin + triphosphate(5-)  (cytoplasm)
   MetaNetX MNXR81874

7. Adenosyl cobinamide kinase (GTP), EC 2.7.1.156
   Adenosyl cobinamide + GTP -> Adenosyl cobinamide phosphate + GDP + H+  (cytoplasm)
   Genes: HMPREF1305_RS20490 or WP_004175118.1 or WP_004177423.1 or HMPREF1305_RS04365
   MetaNetX MNXR85460

8. NADH cobIIalamin oxidoreductase, EC 1.16.1.4
   2 Cob(I)alamin + H+ + NAD+ <-> 2 Cob(II)alamin + NADH  (cytoplasm)
   Genes: HMPREF1305_RS20665
   MetaNetX MNXR84736

9. precorrin-8X methylmutase, EC 5.4.1.2
   cobalt-precorrin 8 <-> Cobyrinate  (cytoplasm)
   Genes: HMPREF1305_RS20565 or HMPREF1305_RS08255
   MetaNetX MNXR82041

10. Cob(II)yrinate a,c-diamide synthase (glutamine-hydrolysing), EC 6.3.1.-
   2 ATP + Cobyrinate + 2 L-glutamine + H2O -> 2 ADP + Cob(II)yrinate a,c diamide + 2 L-glutamate + H+ + Diphosphate  (cytoplasm)
   Genes: WP_004174577.1
   MetaNetX MNXR82083

11. cob(II)yrinic acid a,c-diamide reductase, EC 1.16.8.1
   2 Cob(II)yrinate a,c diamide + NADH -> 2 Cob(I)yrinate a,c diamide + H+ + NAD+  (cytoplasm)
   MetaNetX MNXR71302

12. cob(I)yrinic acid a,c-diamide adenosyltransferase, EC 2.5.1.17
   ATP + Cob(I)yrinate a,c diamide + H+ -> Adenosyl cobyrinate diamide + triphosphate(5-)  (cytoplasm)
   Genes: HMPREF1305_RS10895
   MetaNetX MNXR82082

13. adenosylcobyric acid synthase (glutamine-hydrolysing), EC 6.3.5.10
   Adenosyl cobyrinate diamide + 4 ATP + 4 L-glutamine + 4 H2O -> adenosyl-cobyric acid + 4 ADP + 4 L-glutamate + 4 H+ + 4 phosphate  (cytoplasm)
   Genes: HMPREF1305_RS20495
   MetaNetX MNXR81554

14. adenosylcobinamide-phosphate synthase, EC 6.3.1.10
   adenosyl-cobyric acid + 1-Aminopropan-2-ol + ATP -> Adenosyl cobinamide + ADP + H+ + phosphate  (cytoplasm)
   Genes: HMPREF1305_RS20570 or WP_004174579.1
   MetaNetX MNXR81553

15. adenosylcobinamide-phosphate synthase, EC 6.3.1.10
   adenosyl-cobyric acid + D-1-Aminopropan-2-ol O-phosphate + ATP -> Adenosyl cobinamide phosphate + ADP + H+ + phosphate  (cytoplasm)
   Genes: WP_004174579.1 or HMPREF1305_RS20570
   MetaNetX MNXR469

16. Oxygen Independent coproporphyrinogen-III oxidase, EC 1.3.99.22
   2 S-Adenosyl-L-methionine + Coproporphyrinogen III -> 2 CO2 + 2 5-Deoxyadenosine + 2 L-methionine + Protoporphyrinogen IX  (cytoplasm)
   Genes: HMPREF1305_RS00890
   MetaNetX MNXR1273

17. protoporphyrinogen oxidase (anaerobic), EC 1.3.3.4
   3 Fumarate + Protoporphyrinogen IX -> Protoporphyrin + 3 Succinate  (cytoplasm)
   Genes: HMPREF1305_RS01685
   MetaNetX MNXR69778

18. L threonine kinase, EC 2.7.1.177
   ATP + L-threonine -> ADP + H+ + L-Threonine O-3-phosphate  (cytoplasm)
   MetaNetX MNXR27465

19. threonine-phosphate decarboxylase, EC 4.1.1.81
   H+ + L-Threonine O-3-phosphate -> D-1-Aminopropan-2-ol O-phosphate + CO2  (cytoplasm)
   Genes: HMPREF1305_RS20695
   MetaNetX MNXR5061

20. precorrin-3B C17-methyltransferase, EC 2.1.1.131
   S-Adenosyl-L-methionine + Precorrin 3B -> S-Adenosyl-L-homocysteine + 3 H+ + Precorrin 4  (cytoplasm)
   Genes: HMPREF1305_RS20535
   MetaNetX MNXR4114

21. S adenosyl L methionine precorrin 1 C methyltransferase
   S-Adenosyl-L-methionine + Precorrin 1 <-> S-Adenosyl-L-homocysteine + dihydrosirohydrochlorin  (cytoplasm)
   Genes: HMPREF1305_RS20215 or HMPREF1305_RS23605
   MetaNetX MNXR6043

22. S adenosyl L methionine uroporphyrinogen III C methyltransferase
   S-Adenosyl-L-methionine + Uroporphyrinogen III <-> S-Adenosyl-L-homocysteine + H+ + Precorrin 1  (cytoplasm)
   Genes: HMPREF1305_RS20215 or HMPREF1305_RS23605
   MetaNetX MNXR5475

23. precorrin-2 C20-methyltransferase, EC 2.1.1.130
   S-Adenosyl-L-methionine + dihydrosirohydrochlorin -> S-Adenosyl-L-homocysteine + H+ + Precorrin 3 A  (cytoplasm)
   Genes: HMPREF1305_RS20520
   MetaNetX MNXR4115

24. sirohydrochlorin dehydrogenase (NAD), EC 1.3.1.76, 2.1.1.107
   dihydrosirohydrochlorin + NAD+ -> H+ + NADH + sirohydrochlorin  (cytoplasm)
   MetaNetX MNXR69898

25. sirohydrochlorin cobaltochelatase, irreversible, EC 4.99.1.3
   Co2+ + sirohydrochlorin -> cobalt-precorrin 2 + H+  (cytoplasm)
   Genes: WP_004174588.1 or HMPREF1305_RS20525
   MetaNetX MNXR85382

26. precorrin-2 C20-methyltransferase, EC 2.1.1.130
   S-Adenosyl-L-methionine + cobalt-precorrin 2 -> S-Adenosyl-L-homocysteine + cobalt-precorrin 3 + H+  (cytoplasm)
   Genes: HMPREF1305_RS20520
   MetaNetX MNXR82029

27. precorrin-3B C17-methyltransferase, EC 2.1.1.131
   S-Adenosyl-L-methionine + cobalt-precorrin 3 -> S-Adenosyl-L-homocysteine + cobalt-precorrin 4  (cytoplasm)
   Genes: HMPREF1305_RS20535
   MetaNetX MNXR68567

28. precorrin-4 C11-methyltransferase, EC 2.1.1.133
   S-Adenosyl-L-methionine + cobalt-precorrin 4 -> S-Adenosyl-L-homocysteine + cobalt-precorrin 5 + H+  (cytoplasm)
   Genes: HMPREF1305_RS20545
   MetaNetX MNXR68568

29. precorrin-5 C1-methyltransferase, EC 2.1.1.-
   S-Adenosyl-L-methionine + cobalt-precorrin 5 + H2O -> Acetaldehyde + S-Adenosyl-L-homocysteine + cobalt-precorrin 6 + H+  (cytoplasm)
   MetaNetX MNXR68569

30. Precorrin-5 C1-methyltransferase, step 1
   cobalt-precorrin 5 + H2O -> Acetaldehyde + Cobalt-precorrin-5b + H+  (cytoplasm)
   Genes: WP_004174586.1
   MetaNetX MNXR80323

31. sirohydrochlorin ferrochelatase, EC 2.1.1.107, 1.3.1.76, 4.99.1.4
   Fe2+ + sirohydrochlorin -> 3 H+ + Siroheme  (cytoplasm)
   Genes: HMPREF1305_RS20215 or HMPREF1305_RS20525 or HMPREF1305_RS23605
   MetaNetX MNXR69900

32. precorrin-4 C11-methyltransferase, EC 2.1.1.133
   S-Adenosyl-L-methionine + Precorrin 4 -> S-Adenosyl-L-homocysteine + H+ + Precorrin 5  (cytoplasm)
   Genes: HMPREF1305_RS20545
   MetaNetX MNXR4113

33. precorrin-8X methylmutase, EC 5.4.1.2
   H+ + Precorrin 8 -> Hydrogenobyrinate  (cytoplasm)
   Genes: HMPREF1305_RS20565 or HMPREF1305_RS08255
   MetaNetX MNXR83577

34. Hydrogenobyrinate  <=> Hydrogenobyrinate a,c diamide, EC 6.3.5.9, 6.3.5.11
   2 ATP + 2 L-glutamine + H2O + Hydrogenobyrinate -> 2 ADP + 2 L-glutamate + H+ + Hydrogenobyrinate a,c diamide + Diphosphate  (cytoplasm)
   Genes: WP_004174577.1
   MetaNetX MNXR69835

35. alpha-ribazole 5-phosphate phosphatase, EC 3.1.3.-
   N1-(5-Phospho-alpha-D-ribosyl)-5,6-dimethylbenzimidazole + H2O -> phosphate + N1-(alpha-D-ribosyl)-5,6-dimethylbenzimidazole  (cytoplasm)
   Genes: HMPREF1305_RS08055 or WP_004176889.1
   MetaNetX MNXR4671

Subsystem: Vitamin B12 metabolism